One subsystem of EMBL GEMs Wolbachia endosymbiont of Dactylopius coccus wDacA, a genome-scale metabolic model of Wolbachia endosymbiont of Dactylopius coccus wDacA: 97 reactions and 17 genes.
The model file names no subsystems; reactions are grouped by the subsystem or pathway that their identifiers have in BiGG, VMH, KEGG or MetaCyc, so a group may be only a fragment of its pathway.

reaction | equation | compartment | EC | gene rule | PMID
3-oxoacyl-[acyl-carrier-protein] reductase (n-C4:0) | Acetoacetyl-ACP + H+ + NADPH ⇌ (3R)-3-Hydroxyacyl-[acyl-carrier protein] + NADP+ | cytosol | 1.1.1.100 | WP_064124670.1 | -
3-hydroxyacyl-[acyl-carrier-protein] dehydratase (n-C4:0) | (3R)-3-Hydroxyacyl-[acyl-carrier protein] → But-2-enoyl-[acyl-carrier protein] + H2O | cytosol | 4.2.1.58 | WP_064125117.1 | -
Enoyl-[acyl-carrier-protein] reductase (NADH) (n-C4:0) | But-2-enoyl-[acyl-carrier protein] + H+ + NADH → Butyryl-ACP (n-C4:0ACP) + NAD+ | cytosol | 2.3.1.- | WP_064125379.1 | -
3-oxoacyl-[acyl-carrier-protein] synthase (n-C6:0) | Butyryl-ACP (n-C4:0ACP) + H+ + Malonyl-[acyl-carrier protein] → 3-Oxohexanoyl-[acyl-carrier protein] + Acyl carrier protein + CO2 | cytosol | 2.3.1.86 | WP_064125022.1 or WP_064125315.1 | -
3-oxoacyl-[acyl-carrier-protein] reductase (n-C6:0) | 3-Oxohexanoyl-[acyl-carrier protein] + H+ + NADPH ⇌ (R)-3-Hydroxyhexanoyl-[acyl-carrier protein] + NADP+ | cytosol | 2.3.1.86 | WP_064124670.1 | -
3-hydroxyacyl-[acyl-carrier-protein] dehydratase (n-C6:0) | (R)-3-Hydroxyhexanoyl-[acyl-carrier protein] → H2O + Trans-Hex-2-enoyl-[acyl-carrier protein] | cytosol | 4.2.1.59 | WP_064125117.1 | -
Enoyl-[acyl-carrier-protein] reductase (NADH) (n-C6:0) | H+ + NADH + Trans-Hex-2-enoyl-[acyl-carrier protein] → Hexanoyl-ACP (n-C6:0ACP) + NAD+ | cytosol | 2.3.1.- | WP_064125379.1 | -
3-oxoacyl-[acyl-carrier-protein] synthase (n-C8:0) | H+ + Hexanoyl-ACP (n-C6:0ACP) + Malonyl-[acyl-carrier protein] → 3-Oxooctanoyl-[acyl-carrier protein] + Acyl carrier protein + CO2 | cytosol | 2.3.1.86 | WP_064125022.1 or WP_064125315.1 | -
3-oxoacyl-[acyl-carrier-protein] reductase (n-C8:0) | 3-Oxooctanoyl-[acyl-carrier protein] + H+ + NADPH ⇌ (R)-3-Hydroxyoctanoyl-[acyl-carrier protein] + NADP+ | cytosol | 2.3.1.86 | WP_064124670.1 | -
3-hydroxyacyl-[acyl-carrier-protein] dehydratase (n-C8:0) | (R)-3-Hydroxyoctanoyl-[acyl-carrier protein] → H2O + Trans-Oct-2-enoyl-[acyl-carrier protein] | cytosol | 4.2.1.59 | WP_064125117.1 | -
Enoyl-[acyl-carrier-protein] reductase (NADH) (n-C8:0) | H+ + NADH + Trans-Oct-2-enoyl-[acyl-carrier protein] → NAD+ + Octanoyl-ACP (n-C8:0ACP) | cytosol | 2.3.1.- | WP_064125379.1 | -
3-oxoacyl-[acyl-carrier-protein] synthase (n-C10:0) | H+ + Malonyl-[acyl-carrier protein] + Octanoyl-ACP (n-C8:0ACP) → 3-Oxodecanoyl-[acyl-carrier protein] + Acyl carrier protein + CO2 | cytosol | 2.3.1.86 | WP_064125022.1 or WP_064125315.1 | -
3-oxoacyl-[acyl-carrier-protein] reductase (n-C10:0) | 3-Oxodecanoyl-[acyl-carrier protein] + H+ + NADPH ⇌ (R)-3-Hydroxydecanoyl-[acyl-carrier protein] + NADP+ | cytosol | 2.3.1.86 | WP_064124670.1 | -
3-hydroxyacyl-[acyl-carrier-protein] dehydratase (n-C10:0) | (R)-3-Hydroxydecanoyl-[acyl-carrier protein] → H2O + Trans-Dec-2-enoyl-[acyl-carrier protein] | cytosol | 4.2.1.59 | WP_064125117.1 | -
Enoyl-[acyl-carrier-protein] reductase (NADH) (n-C10:0) | H+ + NADH + Trans-Dec-2-enoyl-[acyl-carrier protein] → Decanoyl-ACP (n-C10:0ACP) + NAD+ | cytosol | 2.3.1.- | WP_064125379.1 | -
3-oxoacyl-[acyl-carrier-protein] synthase (n-C12:0) | Decanoyl-ACP (n-C10:0ACP) + H+ + Malonyl-[acyl-carrier protein] → 3-Oxododecanoyl-[acyl-carrier protein] + Acyl carrier protein + CO2 | cytosol | 2.3.1.86 | WP_064125022.1 or WP_064125315.1 | -
3-oxoacyl-[acyl-carrier-protein] reductase (n-C12:0) | 3-Oxododecanoyl-[acyl-carrier protein] + H+ + NADPH ⇌ (R)-3-Hydroxydodecanoyl-[acyl-carrier protein] + NADP+ | cytosol | 2.3.1.86 | WP_064124670.1 | -
3-hydroxyacyl-[acyl-carrier-protein] dehydratase (n-C12:0) | (R)-3-Hydroxydodecanoyl-[acyl-carrier protein] → H2O + Trans-Dodec-2-enoyl-[acyl-carrier protein] | cytosol | 4.2.1.59 | WP_064125117.1 | -
Enoyl-[acyl-carrier-protein] reductase (NADH) (n-C12:0) | H+ + NADH + Trans-Dodec-2-enoyl-[acyl-carrier protein] → Dodecanoyl-ACP (n-C12:0ACP) + NAD+ | cytosol | 2.3.1.- | WP_064125379.1 | -
3-oxoacyl-[acyl-carrier-protein] synthase (n-C14:0) | Dodecanoyl-ACP (n-C12:0ACP) + H+ + Malonyl-[acyl-carrier protein] → 3-Oxotetradecanoyl-[acyl-carrier protein] + Acyl carrier protein + CO2 | cytosol | 2.3.1.86 | WP_064125022.1 or WP_064125315.1 | -
3-oxoacyl-[acyl-carrier-protein] reductase (n-C14:0) | 3-Oxotetradecanoyl-[acyl-carrier protein] + H+ + NADPH ⇌ (R)-3-Hydroxytetradecanoyl-[acyl-carrier protein] + NADP+ | cytosol | 2.3.1.86 | WP_064124670.1 | -
3-hydroxyacyl-[acyl-carrier-protein] dehydratase (n-C14:0) | (R)-3-Hydroxytetradecanoyl-[acyl-carrier protein] → H2O + Trans-Tetradec-2-enoyl-[acyl-carrier protein] | cytosol | 4.2.1.59 | WP_064125117.1 | -
Enoyl-[acyl-carrier-protein] reductase (NADH) (n-C14:0) | H+ + NADH + Trans-Tetradec-2-enoyl-[acyl-carrier protein] → Myristoyl-ACP (n-C14:0ACP) + NAD+ | cytosol | 2.3.1.- | WP_064125379.1 | -
3-oxoacyl-[acyl-carrier-protein] synthase (n-C16:0) | H+ + Malonyl-[acyl-carrier protein] + Myristoyl-ACP (n-C14:0ACP) → 3-Oxohexadecanoyl-[acyl-carrier protein] + Acyl carrier protein + CO2 | cytosol | 2.3.1.86 | WP_064125022.1 or WP_064125315.1 | -
3-oxoacyl-[acyl-carrier-protein] reductase (n-C16:0) | 3-Oxohexadecanoyl-[acyl-carrier protein] + H+ + NADPH ⇌ R-3-hydroxypalmitoyl-[acyl-carrier protein] + NADP+ | cytosol | 2.3.1.86 | WP_064124670.1 | -
3-hydroxyacyl-[acyl-carrier-protein] dehydratase (n-C16:0) | R-3-hydroxypalmitoyl-[acyl-carrier protein] → H2O + Trans-Hexadec-2-enoyl-[acyl-carrier protein] | cytosol | 4.2.1.59 | WP_064125117.1 | -
Enoyl-[acyl-carrier-protein] reductase (NADH) (n-C16:0) | H+ + NADH + Trans-Hexadec-2-enoyl-[acyl-carrier protein] → NAD+ + Palmitoyl-ACP (n-C16:0ACP) | cytosol | 1.3.1.9 | WP_064125379.1 | -
3-oxoacyl-[acyl-carrier-protein] synthase (n-C18:0) | H+ + Malonyl-[acyl-carrier protein] + Palmitoyl-ACP (n-C16:0ACP) → 3-Oxooctadecanoyl-[acyl-carrier protein] + Acyl carrier protein + CO2 | cytosol | 2.3.1.41 | WP_064125022.1 or WP_064125315.1 | -
3-oxoacyl-[acyl-carrier-protein] reductase (n-C18:0) | 3-Oxooctadecanoyl-[acyl-carrier protein] + H+ + NADPH ⇌ (R)-3-Hydroxyoctadecanoyl-[acyl-carrier protein] + NADP+ | cytosol | 1.1.1.100 | WP_064124670.1 | -
3-hydroxyacyl-[acyl-carrier-protein] dehydratase (n-C18:0) | (R)-3-Hydroxyoctadecanoyl-[acyl-carrier protein] → H2O + Trans-octadec-2-enoyl-[acyl-carrier protein] | cytosol | 4.2.1.61 | WP_064125117.1 | -
Enoyl-[acyl-carrier-protein] reductase (NADH) (n-C18:0) | H+ + NADH + Trans-octadec-2-enoyl-[acyl-carrier protein] → NAD+ + Octadecanoyl-ACP (n-C18:0ACP) | cytosol | 1.3.1.9 | WP_064125379.1 | -
Enoyl-[acyl-carrier-protein] reductase (NADPH) (n-C18:0) | H+ + NADPH + Trans-octadec-2-enoyl-[acyl-carrier protein] → NADP+ + Octadecanoyl-ACP (n-C18:0ACP) | cytosol | 1.3.1.10 | WP_064125379.1 | -
Acyl-[acyl-carrier-protein] synthetase (n-C14:0) | Acyl carrier protein + ATP + Tetradecanoate (n-C14:0) → AMP + Myristoyl-ACP (n-C14:0ACP) + Diphosphate | cytosol | 6.2.1.20 | - | -
Acyl-[acyl-carrier-protein] synthetase  (n-C14:1) | Acyl carrier protein + ATP + Tetradecenoate (n-C14:1) → AMP + Diphosphate + Cis-tetradec-7-enoyl-[acyl-carrier protein] (n-C14:1) | cytosol | 6.2.1.20 | - | -
3-oxoacyl-[acyl-carrier-protein] synthase (n-C16:1) | H+ + Malonyl-[acyl-carrier protein] + Cis-tetradec-7-enoyl-[acyl-carrier protein] (n-C14:1) → 3-oxo-cis-palm-9-eoyl-[acyl-carrier protein] + Acyl carrier protein + CO2 | cytosol | 2.3.1.41 | WP_064125022.1 or WP_064125315.1 | -
3-oxoacyl-[acyl-carrier-protein] reductase (n-C16:1) | 3-oxo-cis-palm-9-eoyl-[acyl-carrier protein] + H+ + NADPH → (R)-3-hydroxy-cis-palm-9-eoyl-[acyl-carrier protein] + NADP+ | cytosol | 1.1.1.100 | WP_064124670.1 | -
3-hydroxyacyl-[acyl-carrier-protein] dehydratase (n-C16:1) | (R)-3-hydroxy-cis-palm-9-eoyl-[acyl-carrier protein] → H2O + Trans-3-cis-9-palmitoleoyl-[acyl-carrier protein] | cytosol | 4.2.1.61 | WP_064125117.1 | -
Enoyl-[acyl-carrier-protein] reductase (NADH) (n-C16:1) | H+ + NADH + Trans-3-cis-9-palmitoleoyl-[acyl-carrier protein] → Cis-hexadec-9-enoyl-[acyl-carrier protein] (n-C16:1) + NAD+ | cytosol | 1.3.1.9 | WP_064125379.1 | -
3-oxoacyl-[acyl-carrier-protein] synthase (n-C18:1) | H+ + Cis-hexadec-9-enoyl-[acyl-carrier protein] (n-C16:1) + Malonyl-[acyl-carrier protein] → 3-oxo-cis-vacc-11-enoyl-[acyl-carrier protein] + Acyl carrier protein + CO2 | cytosol | 2.3.1.179 | WP_064125022.1 or WP_064125315.1 | -
3-oxoacyl-[acyl-carrier-protein] reductase (n-C18:1) | 3-oxo-cis-vacc-11-enoyl-[acyl-carrier protein] + H+ + NADPH → (R)-3-hydroxy-cis-vacc-11-enoyl-[acyl-carrier protein] + NADP+ | cytosol | 1.1.1.100 | WP_064124670.1 | -
3-hydroxyacyl-[acyl-carrier-protein] dehydratase (n-C18:1) | (R)-3-hydroxy-cis-vacc-11-enoyl-[acyl-carrier protein] → H2O + Trans-3-cis-11-vacceoyl-[acyl-carrier protein] | cytosol | 4.2.1.61 | WP_064125117.1 | -
Enoyl-[acyl-carrier-protein] reductase (NADH) (n-C18:1) | H+ + NADH + Trans-3-cis-11-vacceoyl-[acyl-carrier protein] → NAD+ + Cis-octadec-11-enoyl-[acyl-carrier protein] (n-C18:1) | cytosol | 1.3.1.9 | WP_064125379.1 | -
Enoyl-[acyl-carrier-protein] reductase (NADPH) (n-C18:1) | H+ + NADPH + Trans-3-cis-11-vacceoyl-[acyl-carrier protein] → NADP+ + Cis-octadec-11-enoyl-[acyl-carrier protein] (n-C18:1) | cytosol | 1.3.1.10 | WP_064125379.1 | -
Acyl-[acyl-carrier-protein] synthetase  (n-C16:0) | Acyl carrier protein + ATP + Hexadecanoate (n-C16:0) → AMP + Palmitoyl-ACP (n-C16:0ACP) + Diphosphate | cytosol | 6.2.1.20 | - | -
Acyl-[acyl-carrier-protein] synthetase  (n-C16:1) | Acyl carrier protein + ATP + Hexadecenoate (n-C16:1) → AMP + Cis-hexadec-9-enoyl-[acyl-carrier protein] (n-C16:1) + Diphosphate | cytosol | - | - | -
Acyl-[acyl-carrier-protein] synthetase  (n-C18:1) | Acyl carrier protein + ATP + Octadecenoate (n-C18:1) → AMP + Cis-octadec-11-enoyl-[acyl-carrier protein] (n-C18:1) + Diphosphate | cytosol | - | - | -
Acyl-[acyl-carrier-protein] synthetase  (n-C18:0) | Acyl carrier protein + ATP + Octadecanoate (n-C18:0) → AMP + Octadecanoyl-ACP (n-C18:0ACP) + Diphosphate | cytosol | 6.2.1.20 | - | -
Acyl-[acyl-carrier-protein] synthetase  (n-C12:0) | Acyl carrier protein + ATP + Dodecanoate (n-C12:0) → AMP + Dodecanoyl-ACP (n-C12:0ACP) + Diphosphate | cytosol | 6.2.1. | - | -
Acyl-[acyl-carrier-protein] synthetase  (n-C10:0) | Acyl carrier protein + ATP + Decanoate (n-C10:0) → AMP + Decanoyl-ACP (n-C10:0ACP) + Diphosphate | cytosol | 6.2.1.20 | - | -
Acyl-[acyl-carrier-protein] synthetase  (n-C8:0) | Acyl carrier protein + ATP + Octanoate (n-C8:0) → AMP + Octanoyl-ACP (n-C8:0ACP) + Diphosphate | cytosol | 6.2.1. | - | -
Enoyl-[acyl-carrier-protein] reductase (NADPH) (n-C16:1) | H+ + NADPH + Trans-3-cis-9-palmitoleoyl-[acyl-carrier protein] → Cis-hexadec-9-enoyl-[acyl-carrier protein] (n-C16:1) + NADP+ | cytosol | 1.3.1.10 | WP_064125379.1 | -
Enoyl-[acyl-carrier-protein] reductase (NADPH) (n-C16:0) | H+ + NADPH + Trans-Hexadec-2-enoyl-[acyl-carrier protein] → NADP+ + Palmitoyl-ACP (n-C16:0ACP) | cytosol | 1.3.1.10 | WP_064125379.1 | -
Enoyl-[acyl-carrier-protein] reductase (NADPH) (n-C14:0) | H+ + NADPH + Trans-Tetradec-2-enoyl-[acyl-carrier protein] → Myristoyl-ACP (n-C14:0ACP) + NADP+ | cytosol | 2.3.1.86 | WP_064125379.1 | -
Enoyl-[acyl-carrier-protein] reductase (NADPH) (n-C12:0) | H+ + NADPH + Trans-Dodec-2-enoyl-[acyl-carrier protein] → Dodecanoyl-ACP (n-C12:0ACP) + NADP+ | cytosol | 2.3.1.86 | WP_064125379.1 | -
Enoyl-[acyl-carrier-protein] reductase (NADPH) (n-C10:0) | H+ + NADPH + Trans-Dec-2-enoyl-[acyl-carrier protein] → Decanoyl-ACP (n-C10:0ACP) + NADP+ | cytosol | 2.3.1.86 | WP_064125379.1 | -
Trans-2-decenoyl-ACP isomerase | Trans-Dec-2-enoyl-[acyl-carrier protein] ⇌ Cis-dec-3-enoyl-[acyl-carrier protein] (n-C10:1) | cytosol | - | WP_064125117.1 | -
3-oxoacyl-[acyl-carrier-protein] synthase (n-C12:1) | Cis-dec-3-enoyl-[acyl-carrier protein] (n-C10:1) + H+ + Malonyl-[acyl-carrier protein] → 3-oxo-cis-dodec-5-enoyl-[acyl-carrier protein] + Acyl carrier protein + CO2 | cytosol | 2.3.1.41 | WP_064125022.1 or WP_064125315.1 | -
3-oxoacyl-[acyl-carrier-protein] reductase (n-C12:1) | 3-oxo-cis-dodec-5-enoyl-[acyl-carrier protein] + H+ + NADPH → (R)-3-hydroxy-cis-dodec-5-enoyl-[acyl-carrier protein] + NADP+ | cytosol | 1.1.1.100 | WP_064124670.1 | -
3-hydroxyacyl-[acyl-carrier-protein] dehydratase (n-C12:1) | (R)-3-hydroxy-cis-dodec-5-enoyl-[acyl-carrier protein] → H2O + Trans-3-cis-5-dodecenoyl-[acyl-carrier protein] | cytosol | 4.2.1.61 | WP_064125117.1 | -
Enoyl-[acyl-carrier-protein] reductase (NADH) (n-C12:1) | H+ + NADH + Trans-3-cis-5-dodecenoyl-[acyl-carrier protein] → Cis-dodec-5-enoyl-[acyl-carrier protein] (n-C12:1) + NAD+ | cytosol | 1.3.1.9 | WP_064125379.1 | -
3-oxoacyl-[acyl-carrier-protein] synthase (n-C14:1) | Cis-dodec-5-enoyl-[acyl-carrier protein] (n-C12:1) + H+ + Malonyl-[acyl-carrier protein] → 3-oxo-cis-myristol-7-eoyl-[acyl-carrier protein] + Acyl carrier protein + CO2 | cytosol | 2.3.1.41 | WP_064125022.1 or WP_064125315.1 | -
3-oxoacyl-[acyl-carrier-protein] reductase (n-C14:1) | 3-oxo-cis-myristol-7-eoyl-[acyl-carrier protein] + H+ + NADPH → (R)-3-hydroxy-cis-myristol-7-eoyl-[acyl-carrier protein] + NADP+ | cytosol | 1.1.1.100 | WP_064124670.1 | -
3-hydroxyacyl-[acyl-carrier-protein] dehydratase (n-C14:1) | (R)-3-hydroxy-cis-myristol-7-eoyl-[acyl-carrier protein] → H2O + Trans-3-cis-7-myristoleoyl-[acyl-carrier protein] | cytosol | 4.2.1.61 | WP_064125117.1 | -
Enoyl-[acyl-carrier-protein] reductase (NADH) (n-C14:1) | H+ + NADH + Trans-3-cis-7-myristoleoyl-[acyl-carrier protein] → NAD+ + Cis-tetradec-7-enoyl-[acyl-carrier protein] (n-C14:1) | cytosol | 1.3.1.9 | WP_064125379.1 | -
Enoyl-[acyl-carrier-protein] reductase (NADPH) (n-C14:1) | H+ + NADPH + Trans-3-cis-7-myristoleoyl-[acyl-carrier protein] → NADP+ + Cis-tetradec-7-enoyl-[acyl-carrier protein] (n-C14:1) | cytosol | 1.3.1.10 | WP_064125379.1 | -
Enoyl-[acyl-carrier-protein] reductase (NADPH) (n-C12:1) | H+ + NADPH + Trans-3-cis-5-dodecenoyl-[acyl-carrier protein] → Cis-dodec-5-enoyl-[acyl-carrier protein] (n-C12:1) + NADP+ | cytosol | 1.3.1.10 | WP_064125379.1 | -
Enoyl-[acyl-carrier-protein] reductase (NADPH) (n-C8:0) | H+ + NADPH + Trans-Oct-2-enoyl-[acyl-carrier protein] → NADP+ + Octanoyl-ACP (n-C8:0ACP) | cytosol | 2.3.1.86 | WP_064125379.1 | -
Enoyl-[acyl-carrier-protein] reductase (NADPH) (n-C6:0) | H+ + NADPH + Trans-Hex-2-enoyl-[acyl-carrier protein] → Hexanoyl-ACP (n-C6:0ACP) + NADP+ | cytosol | 2.3.1.86 | WP_064125379.1 | -
Enoyl-[acyl-carrier-protein] reductase (NADPH) (n-C4:0) | But-2-enoyl-[acyl-carrier protein] + H+ + NADPH → Butyryl-ACP (n-C4:0ACP) + NADP+ | cytosol | 2.3.1.86 | WP_064125379.1 | -
D-alanine-D-alanine ligase (reversible) | 2 D-Alanine + ATP ⇌ ADP + D-Alanyl-D-alanine + H+ + Phosphate | cytosol | 6.3.2.4 | WP_064124831.1 | -
UDP-N-acetylmuramoyl-L-alanyl-D-glutamyl-meso-2,6-diaminopimeloyl-D-alanyl-D-alanine synthetase | D-Alanyl-D-alanine + ATP + UDP-N-acetylmuramoyl-L-alanyl-D-gamma-glutamyl-meso-2,6-diaminopimelate → ADP + H+ + Phosphate + UDP-N-acetylmuramoyl-L-alanyl-D-glutamyl-meso-2,6-diaminopimeloyl-D-alanyl-D-alanine | cytosol | 6.3.2.10 | WP_064125294.1 | -
Phospho-N-acetylmuramoyl-pentapeptide-transferase (meso-2,6-diaminopimelate) | Undecaprenyl phosphate + UDP-N-acetylmuramoyl-L-alanyl-D-glutamyl-meso-2,6-diaminopimeloyl-D-alanyl-D-alanine → Undecaprenyl-diphospho-N-acetylmuramoyl-L-alanyl-D-glutamyl-meso-2,6-diaminopimeloyl-D-alanyl-D-alanine + UMP | cytosol | 2.7.8.13 | WP_064125430.1 | -
UDP-N-acetylglucosamine-N-acetylmuramyl-(pentapeptide)pyrophosphoryl-undecaprenol N-acetylglucosamine transferase | UDP-N-acetyl-D-glucosamine + Undecaprenyl-diphospho-N-acetylmuramoyl-L-alanyl-D-glutamyl-meso-2,6-diaminopimeloyl-D-alanyl-D-alanine → H+ + Undecaprenyl-diphospho-N-acetylmuramoyl-(N-acetylglucosamine)-L-ala-D-glu-meso-2,6-diaminopimeloyl-D-ala-D-ala + UDP | cytosol | 2.4.1.227 | WP_064124797.1 | -
Fatty-acid-CoA thioesterase (decanoate) | Decanoyl-CoA (n-C10:0CoA) + H2O → CoA + Decanoate (n-C10:0) + H+ | cytosol | 3.1.2.2 | - | -
Fatty-acid-CoA thioesterase (octadecanoate) | H2O + Stearoyl-CoA (n-C18:0CoA) → CoA + H+ + Octadecanoate (n-C18:0) | cytosol | 3.1.2.2 | - | -
Fatty-acid-CoA thioesterase (octanoate) | H2O + Octanoyl-CoA (n-C8:0CoA) → CoA + H+ + Octanoate (n-C8:0) | cytosol | - | - | -
Fatty-acid-CoA ligase (dodecanoate transport via vectoral Co-A coupling) | ATP [cytosol] + CoA [cytosol] + Dodecanoate (n-C12:0) [periplasm] + H+ [periplasm] → AMP [cytosol] + Dodecanoyl-CoA (n-C12:0CoA) [cytosol] + H+ [cytosol] + Diphosphate [cytosol] | several | - | - | -
Fatty-acid-CoA ligase (tetradecanoate transport via vectoral Co-A coupling) | ATP [cytosol] + CoA [cytosol] + H+ [periplasm] + Tetradecanoate (n-C14:0) [periplasm] → AMP [cytosol] + H+ [cytosol] + Diphosphate [cytosol] + Tetradecanoyl-CoA (n-C14:0CoA) [cytosol] | several | - | - | -
Fatty-acid-CoA ligase (tetradecenoate transport via vectoral Co-A coupling) | ATP [cytosol] + CoA [cytosol] + H+ [periplasm] + Tetradecenoate (n-C14:1) [periplasm] → AMP [cytosol] + H+ [cytosol] + Diphosphate [cytosol] + Tetradecenoyl-CoA (n-C14:1CoA) [cytosol] | several | - | - | -
Fatty-acid-CoA thioesterase (tetradecenoate) | H2O + Tetradecenoyl-CoA (n-C14:1CoA) → CoA + H+ + Tetradecenoate (n-C14:1) | cytosol | - | - | -
Fatty-acid-CoA ligase (hexadecanoate transport via vectoral Co-A coupling) | ATP [cytosol] + CoA [cytosol] + H+ [periplasm] + Hexadecanoate (n-C16:0) [periplasm] → AMP [cytosol] + H+ [cytosol] + Palmitoyl-CoA (n-C16:0CoA) [cytosol] + Diphosphate [cytosol] | several | - | - | -
Fatty-acid-CoA ligase (hexadecenoate transport via vectoral Co-A coupling) | ATP [cytosol] + CoA [cytosol] + H+ [periplasm] + Hexadecenoate (n-C16:1) [periplasm] → AMP [cytosol] + H+ [cytosol] + Hexadecenoyl-CoA (n-C16:1CoA) [cytosol] + Diphosphate [cytosol] | several | - | - | -
Fatty-acid-CoA thioesterase (hexadecenoate) | H2O + Hexadecenoyl-CoA (n-C16:1CoA) → CoA + H+ + Hexadecenoate (n-C16:1) | cytosol | - | - | -
Fatty-acid-CoA ligase (octadecenoate transport via vectoral Co-A coupling) | ATP [cytosol] + CoA [cytosol] + H+ [periplasm] + Octadecenoate (n-C18:1) [periplasm] → AMP [cytosol] + H+ [cytosol] + Octadecenoyl-CoA (n-C18:1CoA) [cytosol] + Diphosphate [cytosol] | several | - | - | -
Glucosamine-1-phosphate N-acetyltransferase | Acetyl-CoA + D-Glucosamine 1-phosphate → N-Acetyl-D-glucosamine 1-phosphate + CoA + H+ | cytosol | 2.3.1.157 | WP_064125176.1 | -
UDP-N-acetylglucosamine diphosphorylase | N-Acetyl-D-glucosamine 1-phosphate + H+ + UTP → Diphosphate + UDP-N-acetyl-D-glucosamine | cytosol | 2.7.7.23 | WP_064125176.1 | -
UDP-N-acetylglucosamine 1-carboxyvinyltransferase | Phosphoenolpyruvate + UDP-N-acetyl-D-glucosamine → Phosphate + UDP-N-acetyl-3-O-(1-carboxyvinyl)-D-glucosamine | cytosol | 2.5.1.7 | WP_064125316.1 | -
UDP-N-acetylenolpyruvoylglucosamine reductase | H+ + NADPH + UDP-N-acetyl-3-O-(1-carboxyvinyl)-D-glucosamine → NADP+ + UDP-N-acetylmuramate | cytosol | 1.3.1.98 | WP_064124711.1 | -
UDP-N-acetylmuramoyl-L-alanine synthetase | L-Alanine + ATP + UDP-N-acetylmuramate → ADP + H+ + Phosphate + UDP-N-acetylmuramoyl-L-alanine | cytosol | 6.3.2.8 | WP_064125551.1 | -
UDP-N-acetylmuramoyl-L-alanyl-D-glutamate synthetase | ATP + D-Glutamate + UDP-N-acetylmuramoyl-L-alanine → ADP + H+ + Phosphate + UDP-N-acetylmuramoyl-L-alanyl-D-glutamate | cytosol | 6.3.2.9 | WP_064125503.1 | -
UDP-N-acetylmuramoyl-L-alanyl-D-glutamyl-meso-2,6-diaminopimelate synthetase | Meso-2,6-Diaminoheptanedioate + ATP + UDP-N-acetylmuramoyl-L-alanyl-D-glutamate → ADP + H+ + Phosphate + UDP-N-acetylmuramoyl-L-alanyl-D-gamma-glutamyl-meso-2,6-diaminopimelate | cytosol | 6.3.2.13 | WP_064124818.1 | -
Glutamine-fructose-6-phosphate transaminase | D-Fructose 6-phosphate + L-Glutamine → D-Glucosamine 6-phosphate + L-Glutamate | cytosol | 2.6.1.16 | WP_064125234.1 | -
Phosphoglucosamine mutase | D-Glucosamine 1-phosphate ⇌ D-Glucosamine 6-phosphate | cytosol | 5.4.2.10 | - | -
Glutamate racemase | D-Glutamate ⇌ L-Glutamate | cytosol | 5.1.1.3 | - | -
Undecaprenyl-diphosphatase | H2O + Undecaprenyl diphosphate → H+ + Phosphate + Undecaprenyl phosphate | cytosol | - | - | -
GDP-mannose phyrophosphatase | GDP-D-mannose + H2O → GMP + 2 H+ + D-Mannose 1-phosphate | cytosol | 3.6.1.21 | - | -
Mannose-1-phosphate guanylyltransferase (GDP) | GDP + H+ + D-Mannose 1-phosphate → GDP-D-mannose + Phosphate | cytosol | 2.7.7.22 | WP_064125352.1 | -

Subsystem: Cell Envelope Biosynthesis